Lipopolysaccharide biosynthesis in Desulfarculus baarsii DSM 2075
Subsystem of KBase model GCF_000143965.1, a genome-scale metabolic model of Desulfarculus baarsii DSM 2075. It holds 18 reactions and 13 genes.
The model file names no subsystems; reactions are grouped by the subsystem or pathway that their identifiers have in BiGG, VMH, KEGG or MetaCyc, so a group may be only a fragment of its pathway.

1. phosphoenolpyruvate:D-arabinose-5-phosphate C-(1-carboxyvinyl)transferase (phosphate-hydrolysing, 2-carboxy-2-oxoethyl-forming) (rxn02331_c0), EC 2.5.1.55, 4.1.2.16
   H2O + Phosphoenolpyruvate + D-Arabinose5-phosphate -> Phosphate + 3-Deoxy-D-manno-octulosonate8-phosphate  (cytosol)
   Genes: DEBA_RS07385

2. 3-Deoxy-D-manno-octulosonate-8-phosphate 8-phosphohydrolase (rxn02404_c0), EC 3.1.3.45
   H2O + 3-Deoxy-D-manno-octulosonate8-phosphate -> Phosphate + KDO  (cytosol)
   Genes: DEBA_RS16550 and DEBA_RS07380

3. CTP:3-deoxy-D-manno-octulosonate cytidylyltransferase (rxn02405_c0), EC 2.7.7.38
   CTP + KDO -> PPi + H+ + CMP-KDO  (cytosol)
   Genes: DEBA_RS03280

4. CMP-3-deoxy-D-manno-oct-2-ulosonate:(KDO)-lipid IVA 3-deoxy-D-manno-oct-2-ulosonate transferase (rxn03439_c0), EC 2.4.99.13
   CMP-KDO + KDO-lipid IV(A) <-> CMP + H+ + kdo2-lipid iva  (cytosol)
   Genes: DEBA_RS10450 and DEBA_RS15635

5. Endotoxin Synthesis (lauroyl transferase) (rxn06865_c0), EC 2.3.1.-, 2.3.1.241
   kdo2-lipid iva + Dodecanoyl-ACP -> Lauroyl-KDO2-lipid IV(A) + ACP  (cytosol)
   Genes: DEBA_RS10440

6. Endotoxin Synthesis (myristoyl transferase) (rxn06848_c0), EC 2.3.1.-
   Lauroyl-KDO2-lipid IV(A) + Myristoyl-ACP -> kdo2-lipid a + ACP  (cytosol)

7. CMP-3-deoxy-D-manno-oct-2-ulosonate:lipid IVA 3-deoxy-D-manno-oct-2-ulosonate transferase (rxn03182_c0), EC 2.4.99.12
   CMP-KDO + Lipid IV(A) <-> CMP + H+ + KDO-lipid IV(A)  (cytosol)
   Genes: DEBA_RS10450 and DEBA_RS15635

8. (R)-3-Hydroxytetradecanoly-[acyl-carrier-protein]:UDP-N-acetyl-glucosamine 3-O-(3-hydroxytetradecanoyl)transferase (rxn06729_c0), EC 2.3.1.129
   UDP-N-acetylglucosamine + H+ + HMA -> UDP-3-O-(beta-hydroxymyristoyl)-N-acetylglucosamine + ACP  (cytosol)
   Genes: DEBA_RS10500

9. UDP-3-O-[(3R)-3-hydroxymyristoyl]-N-acetylglucosamine amidohydrolase (rxn03146_c0), EC 3.5.1.108
   H2O + UDP-3-O-(beta-hydroxymyristoyl)-N-acetylglucosamine <-> Acetate + UDP-3-O-(beta-hydroxymyristoyl)-D-glucosamine  (cytosol)
   Genes: DEBA_RS03315

10. (3R)-3-hydroxymyristoyl-[acyl-carrier protein]:UDP-3-O-[(3R)-3-hydroxymyristoyl]-alpha-D-glucosamine N-acetyltransferase (rxn06723_c0), EC 2.3.1.191
   UDP-3-O-(beta-hydroxymyristoyl)-D-glucosamine + HMA -> UDP-2,3-bis(3-hydroxytetradecanoyl)glucosamine + ACP  (cytosol)
   Genes: DEBA_RS10510

11. UDP-2,3-bis(3-hydroxytetradecanoyl)glucosamine:2,3-bis-(3-hydroxytetradecanoyl)-alpha-D-glucosaminyl-1-phosphate 2,3-bis(3-hydroxytetradecanoyl)-glucosaminyltransferase (rxn03159_c0), EC 2.4.1.182
   UDP-2,3-bis(3-hydroxytetradecanoyl)glucosamine + Lipid X <-> UDP + Lipid A disaccharide  (cytosol)
   Genes: DEBA_RS10485

12. ATP:2,3,2',3'-tetrakis(3-hydroxytetradecanoyl)-D-glucosaminyl-beta-D-1,6-glucosaminyl-alpha-phosphate 4-O'-phosphotransferase (rxn03181_c0), EC 2.7.1.130
   ATP + Lipid A disaccharide <-> ADP + H+ + Lipid IV(A)  (cytosol)
   Genes: DEBA_RS10445

13. UDP-2,3-bis[(3R)-3-hydroxymyristoyl]-alpha-D-glucosamine 2,3-bis[(3R)-3-hydroxymyristoyl]-beta-D-glucosaminyl 1-phosphate phosphohydrolase (rxn03130_c0), EC 3.6.1.54
   H2O + UDP-2,3-bis(3-hydroxytetradecanoyl)glucosamine -> 2 H+ + UMP + Lipid X  (cytosol)

14. D-glycero-beta-D-manno-heptose-7-phosphate aldose-ketose-isomerase (rxn03917_c0), EC 5.3.1.28
   Sedoheptulose7-phosphate -> D-Glycero-D-manno-heptose7-phosphate  (cytosol)

15. ATP:D-glycero-beta-D-manno-heptose 7-phosphate 1-phosphotransferase (rxn03918_c0), EC 2.7.1.167
   ATP + D-Glycero-D-manno-heptose7-phosphate -> ADP + H+ + D-Glycero-D-manno-heptose1-7-bisphosphate  (cytosol)

16. D-glycero-beta-D-manno-heptose 1,7-bisphosphate 7-phosphohydrolase (rxn03919_c0), EC 3.1.3.82
   H2O + D-Glycero-D-manno-heptose1-7-bisphosphate -> Phosphate + D-Glycero-D-manno-heptose1-phosphate  (cytosol)
   Genes: DEBA_RS10430

17. ATP:D-glycero-beta-D-manno-heptose 1-phosphate adenylyltransferase (rxn03916_c0), EC 2.7.7.70
   ATP + D-Glycero-D-manno-heptose1-phosphate -> PPi + ADP-D-glycero-D-manno-heptose  (cytosol)

18. ADP-D-glycero-D-manno-heptose 6-epimerase (rxn03511_c0), EC 5.1.3.20
   ADP-D-glycero-D-manno-heptose -> ADP-L-glycero-D-manno-heptose  (cytosol)